Path2Models BMID000000141270: Lipoic acid metabolism
Organism: Caulobacter crescentus (strain NA1000 / CB15N)
4 reactions and 2 genes.
The model assigns no subsystems; reactions are grouped by the KEGG pathway of their KEGG reaction, so a group may be only a fragment of its pathway. Arrows are two-way because the pipeline did not curate directions.

1. protein N6-(octanoyl)lysine:sulfur sulfurtransferase, EC 2.8.1.8
   2 5'-deoxyadenosine + 2 L-methionine zwitterion + a [lipoyl-carrier protein] N6-lipoyl-L-lysine ⇌ 2 S-adenosyl-L-methionine + Protein N6-(octanoyl)lysine + 2 a sulfur acceptor  (intracellular)
   Genes: CCNA_01809

2. octanoyl-[acp]:protein N6-octanoyltransferase, EC 2.3.1.181
   apoprotein + octanoyl-[acyl-carrier protein] ⇌ Protein N6-(octanoyl)lysine + holo-[acyl-carrier protein]  (intracellular)
   Genes: CCNA_02258

3. lipoyl-[acp]:protein N6-lipoyltransferase, EC 2.3.1.181
   holo-[acyl-carrier protein] + a [lipoyl-carrier protein] N6-lipoyl-L-lysine ⇌ Lipoyl-[acp] + apoprotein  (intracellular)
   Genes: CCNA_02258

4. octanoyl-[acp]:sulfur sulfurtransferase, EC 2.8.1.8
   2 5'-deoxyadenosine + 2 L-methionine zwitterion + Lipoyl-[acp] ⇌ 2 S-adenosyl-L-methionine + 2 a sulfur acceptor + octanoyl-[acyl-carrier protein]  (intracellular)
   Genes: CCNA_01809